# Phenylalanine, tyrosine and tryptophan biosynthesis - Trypanosoma brucei gambiense
KEGG pathway tbg00400
Organism: Trypanosoma brucei gambiense (Eukaryotes > Protists > Euglenozoa > Kinetoplasts)
Derived from the reference map by orthology, which does not show that the pathway is active here.
Class: Metabolism > Amino acid metabolism

[Reactions]
  Phenylpyruvate <=> L-Phenylalanine. L-Phenylalanine + 2-Oxoglutarate <=> Phenylpyruvate + L-Glutamate (R00694, EC 2.6.1.1). Catalysed by aspartate aminotransferase, cytoplasmic: TbgDal_X4560; aspartate aminotransferase, mitochondrial: TbgDal_XI5750.
  3-(4-Hydroxyphenyl)pyruvate <=> L-Tyrosine. L-Tyrosine + 2-Oxoglutarate <=> 3-(4-Hydroxyphenyl)pyruvate + L-Glutamate (R00734, EC 2.6.1.1). Catalysed by aspartate aminotransferase, cytoplasmic: TbgDal_X4560; aspartate aminotransferase, mitochondrial: TbgDal_XI5750.
